A KEGG organism pathway
Organism: Bordetella sp. J329 (Prokaryotes > Bacteria > Betaproteobacteria > Bordetella)
Derived from the reference map by orthology, which does not show that the pathway is active here.

Reactions
* Ammonia => L-Glutamine. ATP + L-Glutamate + Ammonia <=> ADP + Orthophosphate + L-Glutamine (R00253, EC 6.3.1.2). Catalysed by glutamine synthetase: CBF45_02350.
* L-Glutamate <=> Ammonia. L-Glutamate + NAD+ + H2O <=> 2-Oxoglutarate + Ammonia + NADH + H+ (R00243, EC 1.4.1.3). Catalysed by glutamate dehydrogenase (NAD(P)+): CBF45_08590.
* L-Glutamate <=> Ammonia. L-Glutamate + NADP+ + H2O <=> 2-Oxoglutarate + Ammonia + NADPH + H+ (R00248, EC 1.4.1.13, 1.4.1.3, 1.4.1.4). Catalysed by glutamate dehydrogenase (NAD(P)+): CBF45_08590; glutamate dehydrogenase (NADP+): CBF45_15090; glutamate synthase (NADPH) large chain: CBF45_16615; glutamate synthase (NADPH) small chain: gltD (CBF45_16620).
* L-Glutamine => L-Glutamate. 2 L-Glutamate + NADP+ <=> L-Glutamine + 2-Oxoglutarate + NADPH + H+ (R00114, EC 1.4.1.13). Catalysed by glutamate synthase (NADPH) large chain: CBF45_16615; glutamate synthase (NADPH) small chain: gltD.
* CO2 => HCO3-. HCO3- + H+ <=> CO2 + H2O (R10092, EC 4.2.1.1). Catalysed by carbonic anhydrase: CBF45_02600.
* 2-Nitropropane => Nitrite. Ethylnitronate + Oxygen + Reduced FMN <=> Acetaldehyde + Nitrite + FMN + H2O (R00025, EC 1.13.12.16). Catalysed by nitronate monooxygenase: CBF45_08320, CBF45_10830.
* Nitrile => Ammonia. Nitrile + 2 H2O <=> Carboxylate + Ammonia (R00540, EC 3.5.5.1). Catalysed by nitrilase: CBF45_09665.

Name of this pathway: Nitrogen metabolism - Bordetella sp. J329
KEGG pathway boj00910
Class: Metabolism > Energy metabolism

The biological process of the nitrogen cycle is a complex interplay among different microorganisms catalyzing different reactions, where nitrogen is found in various oxidation states ranging from +5 in nitrate to -3 in ammonia. The core nitrogen cycle involves four reduction pathways and two oxidation pathways. Nitrogen fixation is the process of reducing atmospheric molecular nitrogen to ammonia, a biologically useful reduced form incorporated into amino acids and other vital compounds. The ability of fixing atmospheric nitrogen by the nitrogenase enzyme complex is present in restricted prokaryotes (diazotrophs). The other reduction pathways are assimilatory nitrate reduction and dissimilatory nitrate reduction both for conversion to ammonia, and denitrification. Denitrification is a respiration in which nitrate or nitrite is reduced as a terminal electron acceptor under low oxygen or anoxic conditions, producing gaseous nitrogen compounds (N2, NO and N2O) to the atmosphere. The two oxidation pathways are nitrification and anaerobic ammonium oxidation (anammox). Nitrification is the oxidation of ammonia (NH3) with oxygen into nitrite followed by the oxidation of nitrite into nitrate. The first step is performed by ammonia-oxidizing microorganisms (e.g., Nitrosomonas and Nitrosococcus) and the second step by nitrite-oxidizing microorganisms (e.g., Nitrobacter). Anammox is a biochemical process of oxidizing ammonium (NH4+) into dinitrogen gas (N2) using nitrite as an electron acceptor. It occurs in the anammoxosome, a membrane bound compartment inside the cytoplasm, of anammox bacteria (e.g., Planctomycetes).
